One subsystem of AGORA2 Enterococcus faecalis B1921, a genome-scale metabolic model of Enterococcus faecalis B1921, version 2.01: 9 reactions and 11 genes.

1. tRNA uracil 4-sulfurtransferase
   Adenylyl-[ThiS protein] + S-sulfanylcysteine-[IscS protein] + NADPH <=> AMP + HS-[IscS protein] + NADP+ + Thiocarboxy-[ThiS protein]  (cytosol)
   Genes: 1157382.3.2397_15.peg

2. thiazole phosphate synthesis
   ATP + L-cysteine + 1-deoxy-D-xylulose 5-phosphate + L-tyrosine => 4-Hydroxy-benzyl alcohol + 4-Methyl-5-(2-phosphoethyl)-thiazole + L-alanine + AMP + CO2 + H2O + H+ + Diphosphate  (cytosol)
   Genes: unknown gene and (SO7_RS12800 or SO7_RS14075) and unknown genes

3. thiamine-phosphate diphosphorylase, EC 2.5.1.3
   2-Methyl-4-amino-5-hydroxymethylpyrimidine diphosphate + 4-Methyl-5-(2-phosphoethyl)-thiazole + H+ => Diphosphate + Thiamin monophosphate  (cytosol)
   Genes: SO7_RS15280

4. Thiamine-phosphate diphosphorylase
   2-Methyl-4-amino-5-hydroxymethylpyrimidine diphosphate + 4-Methyl-5-[2-(phosphonooxy)ethyl]-1,3-thiazole-2-carboxylate + 2 H+ <=> CO2 + Diphosphate + Thiamin monophosphate  (cytosol)
   Genes: 1157382.3.2300_5.peg

5. Thiamin Pyrophosphokinase (Ec 2.7.6.2)
   ATP + Thiamin => AMP + H+ + Thiamine diphosphate  (cytosol)
   Genes: SO7_RS16875

6. thiaminase, EC 3.5.99.2
   H2O + Thiamin => 4-Amino-5-hydroxymethyl-2-methylpyrimidine + 4-Methyl-5-(2-hydroxyethyl)-thiazole + H+  (cytosol)
   Genes: SO7_RS15235

7. hydroxymethylpyrimidine kinase (ATP), EC 2.7.1.49
   4-Amino-5-hydroxymethyl-2-methylpyrimidine + ATP => 4-Amino-2-methyl-5-phosphomethylpyrimidine + ADP + H+  (cytosol)
   Genes: SO7_RS15275

8. phosphomethylpyrimidine kinase, EC 2.7.4.7
   4-Amino-2-methyl-5-phosphomethylpyrimidine + ATP => 2-Methyl-4-amino-5-hydroxymethylpyrimidine diphosphate + ADP  (cytosol)
   Genes: 1157382.3.184_18.peg or 1157382.3.2299_18.peg

9. hydroxyethylthiazole kinase, EC 2.7.1.50
   4-Methyl-5-(2-hydroxyethyl)-thiazole + ATP => 4-Methyl-5-(2-phosphoethyl)-thiazole + ADP + H+  (cytosol)
   Genes: SO7_RS15285

Subsystem: Thiamine metabolism